290338.8 (emmamglass/ProbioticsAndWomensHealth): Ether lipid metabolism
Organism: Citrobacter koseri ATCC BAA-895
3 reactions and 3 genes.
The model file names no subsystems; reactions are grouped by the subsystem or pathway that their identifiers have in BiGG, VMH, KEGG or MetaCyc, so a group may be only a fragment of its pathway.
The model names genes by KEGG entries, such as pox:MB84_26790. These are probably homologs, not this organism's own genes.

- Plasmenylethanolamine + H2O ⇌ 2-Acyl-1-(1-alkenyl)-sn-glycero-3-phosphate + H+ + Aminoethanol in the cytosol. R07385 (EC 3.1.4.4), encoded by pox:MB84_26790 or pspu:NA29_15260.
- 1-Radyl-2-acyl-sn-glycero-3-phosphocholine + H2O ⇌ 1-Alkyl-sn-glycero-3-phosphocholine + Carboxylic acid + H+ in the cytosol. Plasmanylcholine 2-acylhydrolase (EC 3.1.1.4), encoded by cko:CKO_00160.
- H2O + Plasmenylethanolamine ⇌ 1-Alkenylglycerophosphoethanolamine + Carboxylic acid + H+ in the cytosol. Plasmenylethanolamine 2-acylhydrolase (EC 3.1.1.4), encoded by cko:CKO_00160.